AGORA 1.03 Rhodococcus erythropolis PR4: Transport, extracellular (part 1 of 2)
Organism: Rhodococcus erythropolis PR4
188 reactions and 155 genes.

1. meso-2,6-Diaminoheptanedioate transport via proton symport, reversible (26DAPt2r)
   meso-2,6-Diaminoheptanedioate [extracellular space] + H+ [extracellular space] ⇌ meso-2,6-Diaminoheptanedioate [cytosol] + H+ [cytosol]

2. 2-Hydroxyphenylacetate transport in via proton symport reversible (2HYOXPLACt2r)
   2-Hydroxyphenylacetate [extracellular space] + H+ [extracellular space] ⇌ 2-Hydroxyphenylacetate [cytosol] + H+ [cytosol]

3. 3-Hydroxyphenylacetate transport in via proton symport reversible (33HPHACt2r)
   3-Hydroxyphenylacetate [extracellular space] + H+ [extracellular space] ⇌ 3-Hydroxyphenylacetate [cytosol] + H+ [cytosol]

4. (3,4-dihydroxyphenyl)acetate transport in via proton symport reversible (34DHPHAt2r)
   (3,4-dihydroxyphenyl)acetate [extracellular space] + H+ [extracellular space] ⇌ (3,4-dihydroxyphenyl)acetate [cytosol] + H+ [cytosol]

5. L-Dopa transport in via proton symport (34DHPHEt2)
   L-dopa [extracellular space] + H+ [extracellular space] → L-dopa [cytosol] + H+ [cytosol]

6. 3-Methyl-2-oxopentanoate transport via proton symport reversible (3MOPt2r)
   3-methyl-2-oxopentanoate [extracellular space] + H+ [extracellular space] ⇌ 3-methyl-2-oxopentanoate [cytosol] + H+ [cytosol]

7. 4-aminobenzoic acid transport via proton symport (4ABZt2)
   4-Aminobenzoate [extracellular space] + H+ [extracellular space] → 4-Aminobenzoate [cytosol] + H+ [cytosol]

8. 4-Hydroxybenzoate transport via proton symport (4HBZt2)
   4-hydroxybenzoate [extracellular space] + H+ [extracellular space] ⇌ 4-hydroxybenzoate [cytosol] + H+ [cytosol]

9. L-Dopa transport in via proton symport (5HTRPt2)
   5-hydroxy-L-tryptophan [extracellular space] + H+ [extracellular space] → 5-hydroxy-L-tryptophan [cytosol] + H+ [cytosol]

10. Transport of 4-Aminobutyrate  via Proton Symport, Reversible (ABUTt2r)
   4-Aminobutanoate [extracellular space] + H+ [extracellular space] ⇌ 4-Aminobutanoate [cytosol] + H+ [cytosol]
   Genes: g.461.peg.5408 or g.461.peg.4947

11. Acetaldehyde Reversible Transport (ACALDt)
   acetaldehyde [extracellular space] ⇌ acetaldehyde [cytosol]

12. acgam[c] transport via proton symport (ACGAMtr2)
   N-acetyl-D-glucosamine [extracellular space] + H+ [extracellular space] ⇌ N-acetyl-D-glucosamine [cytosol] + H+ [cytosol]

13. N-Acetyl-D-glucosamine transport via PEP:Pyr PTS (ACGApts)
   N-acetyl-D-glucosamine [extracellular space] + Phosphoenolpyruvate [cytosol] → N-acetyl-D-glucosamine 6-phosphate(2-) [cytosol] + pyruvate [cytosol]
   Genes: (g.461.peg.3654 or g.461.peg.2472) and (g.461.peg.3812 or g.461.peg.2057) and g.461.peg.3593 and g.461.peg.3593

14. Transport of Pyruvate Reversible via Proton Symport (PYRt2r)
   H+ [extracellular space] + pyruvate [extracellular space] ⇌ H+ [cytosol] + pyruvate [cytosol]

15. Acetate Reversible Transport via Proton Symport (ACt2r)
   acetate [extracellular space] + H+ [extracellular space] ⇌ acetate [cytosol] + H+ [cytosol]

16. Adenosylcobalamin transport via ABC system (ADOCBLabc)
   Adenosylcobalamin [extracellular space] + ATP [cytosol] + H2O [cytosol] → Adenosylcobalamin [cytosol] + ADP [cytosol] + H+ [cytosol] + phosphate [cytosol]
   Genes: g.461.peg.5464 and (g.461.peg.5875 or g.461.peg.5402) and g.461.peg.5011

17. 2-oxoglutarate reversible transport via symport (AKGt2r)
   2-Oxoglutarate [extracellular space] + H+ [extracellular space] ⇌ 2-Oxoglutarate [cytosol] + H+ [cytosol]
   Genes: g.461.peg.5157

18. L-alanyl-L-aspartate transport via ABC system (ALAASPabc)
   L-alanyl-L-aspartate [extracellular space] + ATP [cytosol] + H2O [cytosol] → ADP [cytosol] + L-alanyl-L-aspartate [cytosol] + H+ [cytosol] + phosphate [cytosol]
   Genes: (g.461.peg.5664 or g.461.peg.4892 or g.461.peg.3967) or (g.461.peg.4597 or g.461.peg.6230 or g.461.peg.672) or (g.461.peg.6237 or g.461.peg.1191 or g.461.peg.6525 or g.461.peg.4024 or g.461.peg.4659) or (g.461.peg.5976 or g.461.peg.1765 or g.461.peg.622 or g.461.peg.902)

19. L-alanyl-L-glutamine transport via ABC system (ALAGLNabc)
   L-alanyl-L-glutamine [extracellular space] + ATP [cytosol] + H2O [cytosol] → ADP [cytosol] + L-alanyl-L-glutamine [cytosol] + H+ [cytosol] + phosphate [cytosol]
   Genes: (g.461.peg.5664 or g.461.peg.4892 or g.461.peg.3967) or (g.461.peg.4597 or g.461.peg.6230 or g.461.peg.672) or (g.461.peg.6525 or g.461.peg.4024 or g.461.peg.4659 or g.461.peg.6237 or g.461.peg.1191) or (g.461.peg.902 or g.461.peg.622 or g.461.peg.1765 or g.461.peg.5976)

20. L-alanyl-L-glutamate transport via ABC system (ALAGLUabc)
   L-alanyl-L-glutamate [extracellular space] + ATP [cytosol] + H2O [cytosol] → ADP [cytosol] + L-alanyl-L-glutamate [cytosol] + H+ [cytosol] + phosphate [cytosol]
   Genes: (g.461.peg.5664 or g.461.peg.4892 or g.461.peg.3967) or (g.461.peg.4597 or g.461.peg.6230 or g.461.peg.672) or (g.461.peg.6525 or g.461.peg.4024 or g.461.peg.4659 or g.461.peg.6237 or g.461.peg.1191) or (g.461.peg.902 or g.461.peg.622 or g.461.peg.1765 or g.461.peg.5976)

21. L-alanylglycine transport via ABC system (ALAGLYabc)
   L-alanylglycine [extracellular space] + ATP [cytosol] + H2O [cytosol] → ADP [cytosol] + L-alanylglycine [cytosol] + H+ [cytosol] + phosphate [cytosol]
   Genes: (g.461.peg.5664 or g.461.peg.4892 or g.461.peg.3967) or (g.461.peg.4597 or g.461.peg.6230 or g.461.peg.672) or (g.461.peg.4659 or g.461.peg.4024 or g.461.peg.6525 or g.461.peg.1191 or g.461.peg.6237) or (g.461.peg.5976 or g.461.peg.1765 or g.461.peg.622 or g.461.peg.902)

22. L-alanyl-L-histidine transport via ABC system (ALAHISabc)
   L-alanyl-L-histidine [extracellular space] + ATP [cytosol] + H2O [cytosol] → ADP [cytosol] + L-alanyl-L-histidine [cytosol] + H+ [cytosol] + phosphate [cytosol]
   Genes: (g.461.peg.4892 or g.461.peg.5664 or g.461.peg.3967) or (g.461.peg.4597 or g.461.peg.672 or g.461.peg.6230) or (g.461.peg.4024 or g.461.peg.4659 or g.461.peg.6525 or g.461.peg.1191 or g.461.peg.6237) or (g.461.peg.902 or g.461.peg.622 or g.461.peg.1765 or g.461.peg.5976)

23. L-alanyl-L-leucine transport via ABC system (ALALEUabc)
   L-alanyl-L-leucine [extracellular space] + ATP [cytosol] + H2O [cytosol] → ADP [cytosol] + L-alanyl-L-leucine [cytosol] + H+ [cytosol] + phosphate [cytosol]
   Genes: (g.461.peg.4892 or g.461.peg.5664 or g.461.peg.3967) or (g.461.peg.672 or g.461.peg.6230 or g.461.peg.4597) or (g.461.peg.4024 or g.461.peg.4659 or g.461.peg.6525 or g.461.peg.1191 or g.461.peg.6237) or (g.461.peg.902 or g.461.peg.622 or g.461.peg.1765 or g.461.peg.5976)

24. L-alanyl-L-threonine transport via ABC system (ALATHRabc)
   L-alanyl-L-threonine [extracellular space] + ATP [cytosol] + H2O [cytosol] → ADP [cytosol] + L-alanyl-L-threonine [cytosol] + H+ [cytosol] + phosphate [cytosol]
   Genes: (g.461.peg.3967 or g.461.peg.4892 or g.461.peg.5664) or (g.461.peg.4597 or g.461.peg.6230 or g.461.peg.672) or (g.461.peg.4024 or g.461.peg.4659 or g.461.peg.6525 or g.461.peg.1191 or g.461.peg.6237) or (g.461.peg.1765 or g.461.peg.5976 or g.461.peg.902 or g.461.peg.622)

25. L-Alanine Reversible Transport via Proton Symport (ALAt2r)
   L-alanine [extracellular space] + H+ [extracellular space] ⇌ L-alanine [cytosol] + H+ [cytosol]

26. Allatoin transport in via proton symport (ALLTNt2r)
   Allantoin [extracellular space] + H+ [extracellular space] ⇌ Allantoin [cytosol] + H+ [cytosol]
   Genes: g.461.peg.5943 or g.461.peg.6577

27. arbutin transport via PEP:Pyr PTS (ARBTpts)
   Arbutin [extracellular space] + Phosphoenolpyruvate [cytosol] → Arbutin 6-phosphate [cytosol] + pyruvate [cytosol]
   Genes: (g.461.peg.3654 or g.461.peg.2472) and (g.461.peg.2057 or g.461.peg.3812) and unknown genes

28. L arginine transport in via proton symport (ARGt2)
   L-argininium(1+) [extracellular space] + H+ [extracellular space] → L-argininium(1+) [cytosol] + H+ [cytosol]

29. Y+Lat2 Utilized Transport (r1667)
   L-argininium(1+) [extracellular space] + Ornithine [cytosol] ⇌ L-argininium(1+) [cytosol] + Ornithine [extracellular space]
   Genes: g.461.peg.5023

30. L-asparagine reversible transport via proton symport (ASNt2r)
   L-asparagine [extracellular space] + H+ [extracellular space] ⇌ L-asparagine [cytosol] + H+ [cytosol]

31. arsenite transport via diffusion (ASO3t)
   arsenite [extracellular space] ⇌ arsenite [cytosol]
   Genes: g.461.peg.3789

32. Arsenate transport via permease (ASO4t)
   arsenate [extracellular space] ⇌ arsenate [cytosol]
   Genes: g.461.peg.3789

33. L-aspartate reversible transport via proton symport (ASPt2r)
   L-aspartate(1-) [extracellular space] + H+ [extracellular space] ⇌ L-aspartate(1-) [cytosol] + H+ [cytosol]

34. Biotin transport via ABC system (BTNabc)
   ATP [cytosol] + Biotin [extracellular space] + H2O [cytosol] → ADP [cytosol] + Biotin [cytosol] + H+ [cytosol] + phosphate [cytosol]
   Genes: g.461.peg.2152

35. butanesulfonate transport via ABC system (BUTSO3abc)
   ATP [cytosol] + butanesulfonate [extracellular space] + H2O [cytosol] → ADP [cytosol] + butanesulfonate [cytosol] + H+ [cytosol] + phosphate [cytosol]
   Genes: (g.461.peg.6497 or g.461.peg.6317) and (g.461.peg.6286 or g.461.peg.1950) and (g.461.peg.6373 or g.461.peg.6101)

36. Calcium transport via proton antiport, irreversible (CAt4i)
   calcium(2+) [extracellular space] + H+ [cytosol] → calcium(2+) [cytosol] + H+ [extracellular space]
   Genes: unknown gene

37. Cob(1)alamin transport via ABC system (CBL1abc), EC 3.6.3.33
   ATP [cytosol] + Cob(I)alamin [extracellular space] + H2O [cytosol] → ADP [cytosol] + Cob(I)alamin [cytosol] + H+ [cytosol] + phosphate [cytosol]
   Genes: unknown gene and g.461.peg.5011 and (g.461.peg.5402 or g.461.peg.5875) and g.461.peg.5464

38. Cob(II)alamin transport via ABC system (CBL2abc)
   ATP [cytosol] + Cob(II)alamin [extracellular space] + H2O [cytosol] → ADP [cytosol] + Cob(II)alamin [cytosol] + H+ [cytosol] + phosphate [cytosol]
   Genes: g.461.peg.5011 and (g.461.peg.5402 or g.461.peg.5875) and g.461.peg.5464

39. cadmium transport out via ABC system (CD2abc1), EC 3.6.3.3, 3.6.3.46
   ATP [cytosol] + Cadmium [cytosol] + H2O [cytosol] → ADP [cytosol] + Cadmium [extracellular space] + H+ [cytosol] + phosphate [cytosol]
   Genes: g.461.peg.1397

40. cadmium transport out via antiport, reversible (CD2t6r)
   Cadmium [cytosol] + H+ [extracellular space] + potassium [extracellular space] ⇌ Cadmium [extracellular space] + H+ [cytosol] + potassium [cytosol]
   Genes: g.461.peg.800 or g.461.peg.3290 or g.461.peg.5929 or g.461.peg.1630

41. potassium transport via uniport reversible (facilitated diffusion) (Kt1r)
   potassium [extracellular space] ⇌ potassium [cytosol]
   Genes: g.461.peg.5780 or g.461.peg.2867

42. potassium proton antiporter irreversible (Kt3)
   H+ [extracellular space] + potassium [cytosol] → H+ [cytosol] + potassium [extracellular space]
   Genes: g.461.peg.2718 or g.461.peg.2073

43. H+/K+ Gastric/Non-Gastric P-ATPase And ABC ATPase (HKt), EC 3.6.3.10, 3.6.3.12
   ATP [cytosol] + H2O [cytosol] + potassium [extracellular space] → ADP [cytosol] + H+ [extracellular space] + potassium [cytosol] + phosphate [cytosol]
   Genes: g.461.peg.3683 or g.461.peg.3749 or g.461.peg.3594

44. Zinc transport out via antiport (ZN2t4)
   H+ [extracellular space] + potassium [extracellular space] + Zinc [cytosol] ⇌ H+ [cytosol] + potassium [cytosol] + Zinc [extracellular space]
   Genes: g.461.peg.800 or g.461.peg.3290 or g.461.peg.5929 or g.461.peg.1630

45. zinc transport via ABC system (ZNabc), EC 3.6.3.5
   ATP [cytosol] + H2O [cytosol] + Zinc [extracellular space] → ADP [cytosol] + H+ [cytosol] + phosphate [cytosol] + Zinc [cytosol]
   Genes: g.461.peg.150 and g.461.peg.961 and g.461.peg.257

46. L-cysteinylglycine transport via ABC system (CGLYabc)
   ATP [cytosol] + L-cysteinylglycine [extracellular space] + H2O [cytosol] → ADP [cytosol] + L-cysteinylglycine [cytosol] + H+ [cytosol] + phosphate [cytosol]
   Genes: (g.461.peg.3967 or g.461.peg.5664 or g.461.peg.4892) or (g.461.peg.672 or g.461.peg.6230 or g.461.peg.4597) or (g.461.peg.1191 or g.461.peg.6237 or g.461.peg.4659 or g.461.peg.4024 or g.461.peg.6525) or (g.461.peg.622 or g.461.peg.902 or g.461.peg.5976 or g.461.peg.1765)

47. choline transport via proton symport, reversible (CHLt2r)
   Choline [extracellular space] + H+ [extracellular space] ⇌ Choline [cytosol] + H+ [cytosol]
   Genes: g.461.peg.4807 or g.461.peg.6492

48. CO2 Transporter via Diffusion (CO2t)
   CO2 [extracellular space] ⇌ CO2 [cytosol]
   Genes: unknown gene

49. cytosine transport in via proton symport (CSNt2)
   cytosine [extracellular space] + H+ [extracellular space] → cytosine [cytosol] + H+ [cytosol]
   Genes: (g.461.peg.5246 and unknown gene) or (g.461.peg.5943 or g.461.peg.6577)

50. L-cysteine reversible transport via proton symport (CYSt2r)
   L-cysteine [extracellular space] + H+ [extracellular space] ⇌ L-cysteine [cytosol] + H+ [cytosol]

51. D-Alanine Transport via Proton Symport (DALAt2r)
   D-alanine [extracellular space] + H+ [extracellular space] ⇌ D-alanine [cytosol] + H+ [cytosol]
   Genes: g.461.peg.4775 or (g.461.peg.4775 and unknown gene)

52. Dopamine transport out via proton symport (DOPAt2)
   dopaminium(1+) [cytosol] + H+ [cytosol] → dopaminium(1+) [extracellular space] + H+ [extracellular space]

53. Deoxyribose transport via ABC system (DRIBabc)
   ATP [cytosol] + 2-deoxy-D-ribose [extracellular space] + H2O [cytosol] → ADP [cytosol] + 2-deoxy-D-ribose [cytosol] + H+ [cytosol] + phosphate [cytosol]
   Genes: g.461.peg.6453 and unknown gene and (g.461.peg.5935 or g.461.peg.6163) and g.461.peg.5105

54. d_Serine transport via proton symport (DSERt2r)
   H+ [extracellular space] + D-serine [extracellular space] ⇌ H+ [cytosol] + D-serine [cytosol]
   Genes: g.461.peg.4775

55. Ethanolamine transport in via proton symport (ETHAt2)
   etha [extracellular space] + H+ [extracellular space] → Ethanolamine [cytosol] + H+ [cytosol]
   Genes: g.461.peg.1836

56. ethanesulfonate transport via ABC system (ETHSO3abc)
   ATP [cytosol] + ethanesulfonate [extracellular space] + H2O [cytosol] → ADP [cytosol] + ethanesulfonate [cytosol] + H+ [cytosol] + phosphate [cytosol]
   Genes: (g.461.peg.6497 or g.461.peg.6317) and (g.461.peg.1950 or g.461.peg.6286) and (g.461.peg.6373 or g.461.peg.6101)

57. Ethanol Reversible Transport (ETOHt)
   ethanol [extracellular space] ⇌ ethanol [cytosol]

58. iron (II) transport via ABC system (FE2abc)
   ATP [cytosol] + Fe2+ [extracellular space] + H2O [cytosol] → ADP [cytosol] + Fe2+ [cytosol] + H+ [cytosol] + phosphate [cytosol]

59. Fe2 NAD oxidoreductase (FE2DH)
   2 Fe2+ + H+ + NAD+ ⇌ 2 Fe3+ + NADH  (cytosol)
   Genes: g.461.peg.307

60. iron (III) transport via ABC system (FE3abc), EC 3.6.3.30
   ATP [cytosol] + Fe3+ [extracellular space] + H2O [cytosol] → ADP [cytosol] + Fe3+ [cytosol] + H+ [cytosol] + phosphate [cytosol]
   Genes: unknown gene

61. iron III transport (FE3t4)
   Fe3+ [extracellular space] → Fe3+ [cytosol]
   Genes: g.461.peg.4256 and g.461.peg.4147

62. iron (III) dicitrate transport via ABC system (FEDCabc)
   ATP [cytosol] + 2 Citrate [extracellular space] + Fe3+ [extracellular space] + H2O [cytosol] → ADP [cytosol] + 2 Citrate [cytosol] + Fe3+ [cytosol] + H+ [cytosol] + phosphate [cytosol]
   Genes: (g.461.peg.6532 or g.461.peg.2578) or g.461.peg.1086

63. Active Transport (r1088)
   Citrate [extracellular space] + H+ [extracellular space] ⇌ Citrate [cytosol] + H+ [cytosol]

64. D-fructose transport via PEP:Pyr PTS (FRUpts)
   D-Fructose [extracellular space] + Phosphoenolpyruvate [cytosol] → D-Fructose 1-phosphate [cytosol] + pyruvate [cytosol]
   Genes: g.461.peg.2075 and g.461.peg.2075 and (g.461.peg.3812 or g.461.peg.2057) and (g.461.peg.2472 or g.461.peg.3654) and g.461.peg.2075

65. fumarate reversible transport via symport (FUMt2r)
   Fumarate [extracellular space] + H+ [extracellular space] ⇌ Fumarate [cytosol] + H+ [cytosol]

66. Galactitol transport via PEP:Pyr PTS (GALTpts)
   galactitol [extracellular space] + Phosphoenolpyruvate [cytosol] → Galactitol 1-phosphate [cytosol] + pyruvate [cytosol]
   Genes: unknown genes and (g.461.peg.2472 or g.461.peg.3654) and (g.461.peg.3812 or g.461.peg.2057) and unknown gene

67. D-glucosamine transport via PEP:Pyr PTS (GAMpts)
   D-Glucosamine [extracellular space] + Phosphoenolpyruvate [cytosol] → D-Glucosamine 6-phosphate [cytosol] + pyruvate [cytosol]
   Genes: (g.461.peg.3654 or g.461.peg.2472) and (g.461.peg.2057 or g.461.peg.3812)

68. Glycoaldehydye reversible transport (GCALDt)
   glycolaldehyde [extracellular space] ⇌ glycolaldehyde [cytosol]

69. D-gluconate transport via proton symport, reversible (GLCNt2r)
   D-gluconate [extracellular space] + H+ [extracellular space] ⇌ D-gluconate [cytosol] + H+ [cytosol]

70. D-glucose transport via ABC system (GLCabc), EC 3.6.3.17
   ATP [cytosol] + D-glucose [extracellular space] + H2O [cytosol] → ADP [cytosol] + D-glucose [cytosol] + H+ [cytosol] + phosphate [cytosol]

71. D-glucose transport via PEP:Pyr PTS (GLCpts)
   D-glucose [extracellular space] + Phosphoenolpyruvate [cytosol] → D-Glucose 6-phosphate [cytosol] + pyruvate [cytosol]
   Genes: unknown gene and (g.461.peg.3812 or g.461.peg.2057) and (g.461.peg.2472 or g.461.peg.3654) and unknown genes

72. D-glucose transport in via proton symport (GLCt2)
   D-glucose [extracellular space] + H+ [extracellular space] → D-glucose [cytosol] + H+ [cytosol]
   Genes: g.461.peg.2845

73. L-glutamine transport via ABC system (GLNabc), EC 3.6.3.21
   ATP [cytosol] + L-glutamine [extracellular space] + H2O [cytosol] → ADP [cytosol] + L-glutamine [cytosol] + H+ [cytosol] + phosphate [cytosol]
   Genes: unknown genes and g.461.peg.1462

74. L-glutamine reversible transport via proton symport (GLNt2r)
   L-glutamine [extracellular space] + H+ [extracellular space] ⇌ L-glutamine [cytosol] + H+ [cytosol]

75. L-glutamate transport via proton symport, reversible (GLUt2r)
   L-glutamate(1-) [extracellular space] + H+ [extracellular space] ⇌ L-glutamate(1-) [cytosol] + H+ [cytosol]
   Genes: g.461.peg.4035

76. Glycyl-L-asparagine transport via ABC system (GLYASNabc)
   ATP [cytosol] + Glycyl-L-asparagine [extracellular space] + H2O [cytosol] → ADP [cytosol] + Glycyl-L-asparagine [cytosol] + H+ [cytosol] + phosphate [cytosol]
   Genes: (g.461.peg.5664 or g.461.peg.4892 or g.461.peg.3967) or (g.461.peg.672 or g.461.peg.6230 or g.461.peg.4597) or (g.461.peg.6237 or g.461.peg.1191 or g.461.peg.6525 or g.461.peg.4659 or g.461.peg.4024) or (g.461.peg.5976 or g.461.peg.1765 or g.461.peg.622 or g.461.peg.902)

77. Glycyl-L-aspartate transport via ABC system (GLYASPabc)
   ATP [cytosol] + Glycyl-L-aspartate [extracellular space] + H2O [cytosol] → ADP [cytosol] + Glycyl-L-aspartate [cytosol] + H+ [cytosol] + phosphate [cytosol]
   Genes: (g.461.peg.3967 or g.461.peg.4892 or g.461.peg.5664) or (g.461.peg.4597 or g.461.peg.672 or g.461.peg.6230) or (g.461.peg.4659 or g.461.peg.4024 or g.461.peg.6525 or g.461.peg.1191 or g.461.peg.6237) or (g.461.peg.902 or g.461.peg.622 or g.461.peg.1765 or g.461.peg.5976)

78. Glycine betaine transport via ABC system (GLYBabc)
   ATP [cytosol] + glycine betaine [extracellular space] + H2O [cytosol] → ADP [cytosol] + glycine betaine [cytosol] + H+ [cytosol] + phosphate [cytosol]
   Genes: (g.461.peg.4451 or g.461.peg.4157) or g.461.peg.4467 or g.461.peg.4815

79. sn-Glycerol 3-phosphate transport via ABC system (GLYC3Pabc), EC 3.6.3.20
   ATP [cytosol] + Glycerol 3-phosphate [extracellular space] + H2O [cytosol] → ADP [cytosol] + Glycerol 3-phosphate [cytosol] + H+ [cytosol] + phosphate [cytosol]
   Genes: (g.461.peg.3605 or g.461.peg.5572) or g.461.peg.5718 or g.461.peg.5356 or g.461.peg.5324

80. Gly-Cys ABC transporter (GLYCYSabc)
   ATP [cytosol] + Gly-Cys [extracellular space] + H2O [cytosol] → ADP [cytosol] + Gly-Cys [cytosol] + H+ [cytosol] + phosphate [cytosol]
   Genes: (g.461.peg.4892 or g.461.peg.5664 or g.461.peg.3967) or (g.461.peg.6230 or g.461.peg.672 or g.461.peg.4597) or (g.461.peg.4024 or g.461.peg.4659 or g.461.peg.6525 or g.461.peg.1191 or g.461.peg.6237) or (g.461.peg.902 or g.461.peg.622 or g.461.peg.1765 or g.461.peg.5976)

81. Glycerol Transport via Channel (GLYCt)
   Glycerol [cytosol] ⇌ Glycerol [extracellular space]
   Genes: g.461.peg.4935

82. Glycyl-L-glutamine transport via ABC system (GLYGLNabc)
   ATP [cytosol] + Glycyl-L-glutamine [extracellular space] + H2O [cytosol] → ADP [cytosol] + Glycyl-L-glutamine [cytosol] + H+ [cytosol] + phosphate [cytosol]
   Genes: (g.461.peg.5664 or g.461.peg.4892 or g.461.peg.3967) or (g.461.peg.4597 or g.461.peg.672 or g.461.peg.6230) or (g.461.peg.4659 or g.461.peg.4024 or g.461.peg.6525 or g.461.peg.1191 or g.461.peg.6237) or (g.461.peg.1765 or g.461.peg.5976 or g.461.peg.902 or g.461.peg.622)

83. Glycyl-L-glutamate transport via ABC system (GLYGLUabc)
   ATP [cytosol] + Glycyl-L-glutamate [extracellular space] + H2O [cytosol] → ADP [cytosol] + Glycyl-L-glutamate [cytosol] + H+ [cytosol] + phosphate [cytosol]
   Genes: (g.461.peg.5664 or g.461.peg.4892 or g.461.peg.3967) or (g.461.peg.672 or g.461.peg.6230 or g.461.peg.4597) or (g.461.peg.4659 or g.461.peg.4024 or g.461.peg.6525 or g.461.peg.1191 or g.461.peg.6237) or (g.461.peg.902 or g.461.peg.622 or g.461.peg.1765 or g.461.peg.5976)

84. Transport of Glycylleucine by the Apical Pept1 Amino Acid Transporters (GLYLEUPEPT1tc)
   Glycylleucine [extracellular space] + H+ [extracellular space] → Glycylleucine [cytosol] + H+ [cytosol]
   Genes: (g.461.peg.3967 or g.461.peg.5664 or g.461.peg.4892) or (g.461.peg.672 or g.461.peg.6230 or g.461.peg.4597) or (g.461.peg.4659 or g.461.peg.4024 or g.461.peg.6525 or g.461.peg.1191 or g.461.peg.6237) or (g.461.peg.1765 or g.461.peg.5976 or g.461.peg.902 or g.461.peg.622)

85. Glycyl-L-methionine transport via ABC system (GLYMETabc)
   ATP [cytosol] + Glycyl-L-methionine [extracellular space] + H2O [cytosol] → ADP [cytosol] + Glycyl-L-methionine [cytosol] + H+ [cytosol] + phosphate [cytosol]
   Genes: (g.461.peg.4892 or g.461.peg.5664 or g.461.peg.3967) or (g.461.peg.672 or g.461.peg.6230 or g.461.peg.4597) or (g.461.peg.6525 or g.461.peg.4659 or g.461.peg.4024 or g.461.peg.6237 or g.461.peg.1191) or (g.461.peg.902 or g.461.peg.622 or g.461.peg.1765 or g.461.peg.5976)

86. Glycyl-L-phenylalanine transport via ABC system (GLYPHEabc)
   ATP [cytosol] + Glycylphenylalanine [extracellular space] + H2O [cytosol] → ADP [cytosol] + Glycylphenylalanine [cytosol] + H+ [cytosol] + phosphate [cytosol]
   Genes: (g.461.peg.3967 or g.461.peg.5664 or g.461.peg.4892) or (g.461.peg.6230 or g.461.peg.672 or g.461.peg.4597) or (g.461.peg.6237 or g.461.peg.1191 or g.461.peg.6525 or g.461.peg.4659 or g.461.peg.4024) or (g.461.peg.902 or g.461.peg.622 or g.461.peg.1765 or g.461.peg.5976)

87. Glycyl-L-proline transport via ABC system (GLYPROabc)
   ATP [cytosol] + Glycylproline [extracellular space] + H2O [cytosol] → ADP [cytosol] + Glycylproline [cytosol] + H+ [cytosol] + phosphate [cytosol]
   Genes: (g.461.peg.3967 or g.461.peg.5664 or g.461.peg.4892) or (g.461.peg.4597 or g.461.peg.672 or g.461.peg.6230) or (g.461.peg.1191 or g.461.peg.6237 or g.461.peg.4024 or g.461.peg.4659 or g.461.peg.6525) or (g.461.peg.1765 or g.461.peg.5976 or g.461.peg.902 or g.461.peg.622)

88. Glycyl-L-tyrosine transport via ABC system (GLYTYRabc)
   ATP [cytosol] + Glycyl-L-tyrosine [extracellular space] + H2O [cytosol] → ADP [cytosol] + Glycyl-L-tyrosine [cytosol] + H+ [cytosol] + phosphate [cytosol]
   Genes: (g.461.peg.3967 or g.461.peg.4892 or g.461.peg.5664) or (g.461.peg.4597 or g.461.peg.672 or g.461.peg.6230) or (g.461.peg.6525 or g.461.peg.4024 or g.461.peg.4659 or g.461.peg.6237 or g.461.peg.1191) or (g.461.peg.622 or g.461.peg.902 or g.461.peg.5976 or g.461.peg.1765)